One subsystem of KG1 (YunliEricHsieh/IMIC), a genome-scale metabolic model of an organism or community that the file does not name: 5 reactions and 5 genes.
The model file names no subsystems; reactions are grouped by the subsystem or pathway that their identifiers have in BiGG, VMH, KEGG or MetaCyc, so a group may be only a fragment of its pathway.

- H2O [cytosol] + ATP [cytosol] + Cu2+ [cytosol] => ADP [cytosol] + Phosphate [cytosol] + Cu2+ [extracellular space] + H+ [cytosol]. Copper-transporting ATPase (EC 3.6.3.4, 3.6.3.-), encoded by gene-HLX43_11475 and gene-HLX43_14510 and gene-HLX43_07285.
- H2O [cytosol] + ATP [cytosol] + Cd2+ [cytosol] => ADP [cytosol] + Phosphate [cytosol] + H+ [cytosol] + Cd2+ [extracellular space]. Cadmium-translocating P-type ATPase (EC 3.6.3.3, 3.6.3.46), encoded by gene-HLX43_11475 and gene-HLX43_14510 and gene-HLX43_07285.
- H2O [cytosol] + ATP [cytosol] + Hg2+ [cytosol] => ADP [cytosol] + Phosphate [cytosol] + H+ [cytosol] + Hg2+ [extracellular space]. Mercury (Hg+2) ABC transporter (periplasm), encoded by gene-HLX43_11475 and gene-HLX43_07285 and gene-HLX43_14510.
- Mg [cytosol] <=> Mg [extracellular space]. magnesium transport in/out via permease (no H+) (EC 1.A.35.-.-), encoded by gene-HLX43_05925 and gene-HLX43_05635.
- Enterobactin + fe3 => Fe-enterochlin in the extracellular space. enterobactin Fe(III) binding (spontaneous), no gene assigned.

Subsystem: Inorganic Ion Transport and Metabolism